Threonine and Lysine Metabolism in Ruminiclostridium thermocellum ATCC 27405
Subsystem of EMBL GEMs Ruminiclostridium thermocellum ATCC 27405, a genome-scale metabolic model of Ruminiclostridium thermocellum ATCC 27405. It holds 12 reactions and 13 genes.
The model file names no subsystems; reactions are grouped by the subsystem or pathway that their identifiers have in BiGG, VMH, KEGG or MetaCyc, so a group may be only a fragment of its pathway.

- L-Aspartate + ATP <=> 4-Phospho-L-aspartate + ADP in the cytosol. Aspartate kinase (EC 2.7.2.4), encoded by CTHE_RS07145 or CTHE_RS04985.
- L-Aspartate 4-semialdehyde + NADP+ + Phosphate <=> 4-Phospho-L-aspartate + H+ + NADPH in the cytosol. Aspartate-semialdehyde dehydrogenase (EC 1.2.1.11), encoded by CTHE_RS04970.
- L-Homoserine + NADP+ <=> L-Aspartate 4-semialdehyde + H+ + NADPH in the cytosol. Homoserine dehydrogenase (NADPH) (EC 1.1.1.3), encoded by CTHE_RS07150 or CTHE_RS01500.
- L-Aspartate 4-semialdehyde + Pyruvate => 2,3-Dihydrodipicolinate + H+ + 2 H2O in the cytosol. Dihydrodipicolinate synthase, encoded by dapA.
- 2,3-Dihydrodipicolinate + H+ + NADPH => NADP+ + 2,3,4,5-Tetrahydrodipicolinate in the cytosol. Dihydrodipicolinate reductase (NADPH) (EC 1.3.1.26), encoded by dapB or dapB.
- H2O + Succinyl-CoA + 2,3,4,5-Tetrahydrodipicolinate => CoA + N-Succinyl-2-L-amino-6-oxoheptanedioate in the cytosol. Tetrahydrodipicolinate succinylase (EC 2.3.1.117), encoded by CTHE_RS13780.
- 2-Oxoglutarate + N-Succinyl-LL-2,6-diaminoheptanedioate <=> L-Glutamate + N-Succinyl-2-L-amino-6-oxoheptanedioate in the cytosol. Succinyldiaminopimelate transaminase (EC 2.6.1.17), encoded by CTHE_RS14560.
- H2O + N-Succinyl-LL-2,6-diaminoheptanedioate => LL-2,6-Diaminoheptanedioate + Succinate in the cytosol. Succinyl-diaminopimelate desuccinylase (EC 3.5.1.18), no gene assigned.
- LL-2,6-Diaminoheptanedioate <=> Meso-2,6-Diaminoheptanedioate in the cytosol. Diaminopimelate epimerase (EC 5.1.1.7), encoded by dapF.
- Meso-2,6-Diaminoheptanedioate + H+ => CO2 + L-Lysine in the cytosol. Diaminopimelate decarboxylase (EC 4.1.1.20), encoded by lysA.
- H+ + L-Lysine => 1,5-Diaminopentane + CO2 in the cytosol. Lysine decarboxylase (EC 4.1.1.18), encoded by CTHE_RS09955.
- H2O + O-Phospho-L-homoserine => Phosphate + L-Threonine in the cytosol. Threonine synthase (EC 4.2.3.1), encoded by thrC.

Genes: CTHE_RS04970, CTHE_RS07145, CTHE_RS04985, lysA, dapF, dapB, dapA, CTHE_RS07150, CTHE_RS01500, CTHE_RS09955, CTHE_RS14560, CTHE_RS13780, thrC